# Folate biosynthesis - Legionella pneumophila subsp. pneumophila Lorraine (serogroup 1)
KEGG pathway lpo00790
Organism: Legionella pneumophila subsp. pneumophila Lorraine (serogroup 1) (Prokaryotes > Bacteria > other Gammaproteobacteria > Legionella)
Derived from the reference map by orthology, which does not show that the pathway is active here.
Class: Metabolism > Metabolism of cofactors and vitamins

PreQ1 biosynthesis, GTP => 7-Aminomethyl-7-deazaguanine (module M00988, complete in this genome):
(1) GTP => Formamidopyrimidine nucleoside triphosphate. GTP + H2O <=> Formamidopyrimidine nucleoside triphosphate (R00428, EC 3.5.4.16). Catalysed by GTP cyclohydrolase IA: folE (LPO_3057).
(2) Formamidopyrimidine nucleoside triphosphate => 2,5-Diaminopyrimidine nucleoside triphosphate. Formamidopyrimidine nucleoside triphosphate + H2O <=> 2,5-Diaminopyrimidine nucleoside triphosphate + Formate (R05046, EC 3.5.4.16). Catalysed by GTP cyclohydrolase IA: folE.
(3) 2,5-Diaminopyrimidine nucleoside triphosphate <=> 2,5-Diamino-6-(5'-triphosphoryl-3',4'-trihydroxy-2'-oxopentyl)-amino-4-oxopyrimidine (R05048, EC 3.5.4.16). Catalysed by GTP cyclohydrolase IA: folE.
(4) 2,5-Diamino-6-(5'-triphosphoryl-3',4'-trihydroxy-2'-oxopentyl)-amino-4-oxopyrimidine => 7,8-Dihydroneopterin 3'-triphosphate. 7,8-Dihydroneopterin 3'-triphosphate + H2O <=> 2,5-Diamino-6-(5'-triphosphoryl-3',4'-trihydroxy-2'-oxopentyl)-amino-4-oxopyrimidine (R04639, EC 3.5.4.16). Catalysed by GTP cyclohydrolase IA: folE.
(5) 7,8-Dihydroneopterin 3'-triphosphate => 6-Carboxy-5,6,7,8-tetrahydropterin. 7,8-Dihydroneopterin 3'-triphosphate + H2O <=> 6-Carboxy-5,6,7,8-tetrahydropterin + Acetaldehyde + Triphosphate (R09959, EC 4.1.2.50). Catalysed by 6-pyruvoyltetrahydropterin/6-carboxytetrahydropterin synthase: LPO_3169.
(6) 6-Carboxy-5,6,7,8-tetrahydropterin => 7-Carboxy-7-carbaguanine. 6-Carboxy-5,6,7,8-tetrahydropterin <=> 7-Carboxy-7-carbaguanine + Ammonia (R10002, EC 4.3.99.3). Catalysed by 7-carboxy-7-deazaguanine synthase: LPO_2144.
(7) 7-Carboxy-7-carbaguanine => 7-Cyano-7-carbaguanine. 2 ATP + Ammonia + 7-Carboxy-7-carbaguanine <=> 2 AMP + 2 Diphosphate + 7-Cyano-7-carbaguanine (R09978, EC 6.3.4.20). Catalysed by 7-cyano-7-deazaguanine synthase: LPO_3191.
(8) 7-Cyano-7-carbaguanine => 7-Aminomethyl-7-carbaguanine. 7-Aminomethyl-7-carbaguanine + 2 NADP+ <=> 7-Cyano-7-carbaguanine + 2 NADPH + 2 H+ (R07605, EC 1.7.1.13). Catalysed by 7-cyano-7-deazaguanine reductase: LPO_p0031, queF (LPO_0693).

Tetrahydrofolate biosynthesis, GTP => THF (module M00126, partly present):
(1) GTP => Formamidopyrimidine nucleoside triphosphate. Reaction R00428 (folE), as in step 1 of module M00988.
(2) Formamidopyrimidine nucleoside triphosphate => 2,5-Diaminopyrimidine nucleoside triphosphate. Reaction R05046 (folE), as in step 2 of module M00988.
(3) 2,5-Diaminopyrimidine nucleoside triphosphate => 2,5-Diamino-6-(5'-triphosphoryl-3',4'-trihydroxy-2'-oxopentyl)-amino-4-oxopyrimidine. Reaction R05048 (folE), as in step 3 of module M00988.
(4) 2,5-Diamino-6-(5'-triphosphoryl-3',4'-trihydroxy-2'-oxopentyl)-amino-4-oxopyrimidine => 7,8-Dihydroneopterin 3'-triphosphate. Reaction R04639 (folE), as in step 4 of module M00988.
(5) 7,8-Dihydroneopterin 3'-triphosphate => Dihydroneopterin phosphate. Reaction R04638. No gene is listed for this step.
(6) Dihydroneopterin phosphate => 7,8-Dihydroneopterin. Reaction R04621. No gene is listed for this step.
(7) 7,8-Dihydroneopterin => 6-(Hydroxymethyl)-7,8-dihydropterin. 7,8-Dihydroneopterin <=> Glycolaldehyde + 6-(Hydroxymethyl)-7,8-dihydropterin (R03504, EC 4.1.2.25). Catalysed by 7,8-dihydroneopterin aldolase/epimerase/oxygenase: folB (LPO_2129).
(8) 6-(Hydroxymethyl)-7,8-dihydropterin => 6-Hydroxymethyl-7,8-dihydropterin diphosphate. ATP + 6-(Hydroxymethyl)-7,8-dihydropterin <=> AMP + 6-Hydroxymethyl-7,8-dihydropterin diphosphate (R03503, EC 2.7.6.3). Catalysed by 2-amino-4-hydroxy-6-hydroxymethyldihydropteridine diphosphokinase: folK (LPO_1553).
(9) From the product of step 7: 6-(Hydroxymethyl)-7,8-dihydropterin => Dihydropteroate. 6-(Hydroxymethyl)-7,8-dihydropterin + 4-Aminobenzoate <=> Dihydropteroate + H2O (R03066, EC 2.5.1.15). Catalysed by dihydropteroate synthase: folP (LPO_3085).
(10) From the product of step 8: 6-Hydroxymethyl-7,8-dihydropterin diphosphate => Dihydropteroate. 6-Hydroxymethyl-7,8-dihydropterin diphosphate + 4-Aminobenzoate <=> Diphosphate + Dihydropteroate (R03067, EC 2.5.1.15). Catalysed by dihydropteroate synthase: folP.
(11) Dihydropteroate => Dihydrofolate. ATP + Dihydropteroate + L-Glutamate <=> ADP + Orthophosphate + Dihydrofolate (R02237, EC 6.3.2.12, 6.3.2.17). Catalysed by dihydrofolate synthase / folylpolyglutamate synthase: folC (LPO_1327).
(12) Dihydrofolate <=> Tetrahydrofolate. Tetrahydrofolate + NAD+ <=> Dihydrofolate + NADH + H+ (R00936, EC 1.5.1.3). Catalysed by dihydrofolate reductase: folA (LPO_0357). Alternatively: Tetrahydrofolate + NADP+ <=> Dihydrofolate + NADPH + H+ (R00939, EC 1.5.1.3). Catalysed by dihydrofolate reductase: folA.

Further reactions:
GTP => 2,5-Diamino-6-(5-phospho-D-ribosylamino)pyrimidin-4(3H)-one. GTP + 4 H2O <=> Formate + 2,5-Diamino-6-(5-phospho-D-ribosylamino)pyrimidin-4(3H)-one + 2 Orthophosphate (R00425, EC 3.5.4.25). Catalysed by 3,4-dihydroxy 2-butanone 4-phosphate synthase / GTP cyclohydrolase II: ribA (LPO_1195).
7,8-Dihydroneopterin 3'-triphosphate => 6-Pyruvoyltetrahydropterin. 7,8-Dihydroneopterin 3'-triphosphate <=> 6-Pyruvoyltetrahydropterin + Triphosphate (R04286, EC 4.2.3.12). Catalysed by 6-pyruvoyltetrahydropterin/6-carboxytetrahydropterin synthase: LPO_3169.
7,8-Dihydroneopterin => 7,8-Dihydroxanthopterin. 7,8-Dihydroneopterin + Oxygen <=> 7,8-Dihydroxanthopterin + Formate + Glycolaldehyde (R11037, EC 1.13.11.81). Catalysed by 7,8-dihydroneopterin aldolase/epimerase/oxygenase: folB.
7,8-Dihydroneopterin <=> 7,8-Dihydromonapterin (R11073, EC 5.1.99.8). Catalysed by 7,8-dihydroneopterin aldolase/epimerase/oxygenase: folB.
Dihydrofolate <=> Folate. Dihydrofolate + NAD+ <=> Folate + NADH + H+ (R02235, EC 1.5.1.3). Catalysed by dihydrofolate reductase: folA.
Folate => Tetrahydrofolate. Tetrahydrofolate + 2 NAD+ <=> Folate + 2 NADH + 2 H+ (R00937, EC 1.5.1.3). Catalysed by dihydrofolate reductase: folA.
Tetrahydrofolate <=> THF-L-glutamate. ATP + Tetrahydrofolate + L-Glutamate <=> ADP + Orthophosphate + THF-L-glutamate (R00942, EC 6.3.2.17). Catalysed by dihydrofolate synthase / folylpolyglutamate synthase: folC.
Folate => Tetrahydrofolate. Tetrahydrofolate + 2 NADP+ <=> Folate + 2 NADPH + 2 H+ (R00940, EC 1.5.1.3). Catalysed by dihydrofolate reductase: folA.
Dihydrofolate <=> Folate. Dihydrofolate + NADP+ <=> Folate + NADPH + H+ (R02236, EC 1.5.1.3). Catalysed by dihydrofolate reductase: folA.
Tetrahydrobiopterin => 4a-Hydroxytetrahydrobiopterin. L-Phenylalanine + Tetrahydrobiopterin + Oxygen <=> L-Tyrosine + 4a-Hydroxytetrahydrobiopterin (R07211, EC 1.14.16.1). Catalysed by phenylalanine-4-hydroxylase: phhA (LPO_2925).
4a-Hydroxytetrahydrobiopterin => Dihydrobiopterin. 4a-Hydroxytetrahydrobiopterin <=> Dihydrobiopterin + H2O (R04734, EC 4.2.1.96). Catalysed by 4a-hydroxytetrahydrobiopterin dehydratase: LPO_2097.
7,8-Dihydrobiopterin => Tetrahydrobiopterin. Tetrahydrobiopterin + NADP+ <=> 7,8-Dihydrobiopterin + NADPH + H+ (R11765, EC 1.5.1.3, 1.5.1.33). Catalysed by dihydrofolate reductase: folA; pteridine reductase: phaB (LPO_3167).
Chorismate => 4-Amino-4-deoxychorismate. Chorismate + L-Glutamine <=> 4-Amino-4-deoxychorismate + L-Glutamate (R01716, EC 2.6.1.85). Catalysed by para-aminobenzoate synthetase component I: pabB (LPO_1571).
4-Amino-4-deoxychorismate => 4-Aminobenzoate. 4-Amino-4-deoxychorismate <=> 4-Aminobenzoate + Pyruvate (R05553, EC 4.1.3.38). Catalysed by 4-amino-4-deoxychorismate lyase: LPO_0666.
Biopterin => Tetrahydrobiopterin. Tetrahydrobiopterin + 2 NADP+ <=> Biopterin + 2 NADPH + 2 H+ (R01812, EC 1.5.1.33). Catalysed by pteridine reductase: phaB.
Biopterin => 7,8-Dihydrobiopterin. 7,8-Dihydrobiopterin + NADP+ <=> Biopterin + NADPH + H+ (R12644, EC 1.5.1.33). Catalysed by pteridine reductase: phaB.
THF-polyglutamate <=> THF-polyglutamate. ATP + THF-polyglutamate(n) + L-Glutamate <=> ADP + Orthophosphate + THF-polyglutamate(n+1) (R04241, EC 6.3.2.17). Catalysed by dihydrofolate synthase / folylpolyglutamate synthase: folC.

Compounds on the reference map, across all species:
GTP; Tetrahydrofolate; 5-Phospho-alpha-D-ribose 1-diphosphate; 4-Hydroxybenzoate; Chorismate; Glycolaldehyde; Dihydrobiopterin; Tetrahydrobiopterin; Dihydrofolate; Folate; 4-Aminobenzoate; Sepiapterin; Dihydropteroate; 5,6,7,8-Tetrahydromethanopterin; 6-(Hydroxymethyl)-7,8-dihydropterin; 2,5-Diamino-6-(5-phospho-D-ribosylamino)pyrimidin-4(3H)-one; Pyrimidodiazepine; 7,8-Dihydrobiopterin; THF-polyglutamate; 6-Pyruvoyltetrahydropterin; 6-Lactoyl-5,6,7,8-tetrahydropterin; 6-Hydroxymethyl-7,8-dihydropterin diphosphate; 7,8-Dihydroneopterin; 7,8-Dihydroneopterin 3'-triphosphate; Formamidopyrimidine nucleoside triphosphate; 2,5-Diaminopyrimidine nucleoside triphosphate; Molybdopterin; Dihydroneopterin phosphate; Neopterin; 7,8-Dihydromethanopterin; 2,5-Diamino-6-(5'-triphosphoryl-3',4'-trihydroxy-2'-oxopentyl)-amino-4-oxopyrimidine; Biopterin; THF-L-glutamate; 4-Amino-4-deoxychorismate; 4a-Hydroxytetrahydrobiopterin; 7-Cyano-7-carbaguanine; 7-Aminomethyl-7-carbaguanine; Molybdoenzyme molybdenum cofactor; Precursor Z; Tetrahydrosarcinapterin; Adenylated molybdopterin; Guanylyl molybdenum cofactor; 6-Carboxy-5,6,7,8-tetrahydropterin; 7-Carboxy-7-carbaguanine; L-threo-Tetrahydrobiopterin; 4-(beta-D-Ribofuranosyl)aniline 5'-phosphate; N-[(7,8-Dihydropterin-6-yl)methyl]-4-(beta-D-ribofuranosyl)aniline 5'-phosphate; 7,8-Dihydroneopterin 2'-phosphate; 7,8-Dihydroneopterin 2',3'-cyclic phosphate; 5,6,7,8-Tetrahydromonapterin; 7,8-Dihydromonapterin; 7,8-Dihydroxanthopterin; 7,8-Dihydromonapterin 3'-triphosphate; 4-(beta-D-Ribofuranosyl)phenol 5'-phosphate; (8S)-3',8-Cyclo-7,8-dihydroguanosine 5'-triphosphate; Cytidylyl molybdenum cofactor; Thio-molybdenum cofactor; 6-(1'-Hydroxy-2'-oxopropyl)-tetrahydropterin

Modules complete in this genome:
PreQ1 biosynthesis, GTP => 7-Aminomethyl-7-deazaguanine (M00988)

Related pathways:
Purine metabolism; Benzoate degradation; Phenylalanine, tyrosine and tryptophan biosynthesis; One carbon pool by folate; Methane metabolism
